Lactobacillus pontis DSM 8475 (Tjmoutinho/Lactobacillus): Retinol metabolism
Organism: Limosilactobacillus pontis DSM 8475
4 reactions and 8 genes.
The model file names no subsystems; reactions are grouped by the subsystem or pathway that their identifiers have in BiGG, VMH, KEGG or MetaCyc, so a group may be only a fragment of its pathway.

1. Palmitoyl-CoA:retinol O-acyltransferase, EC 2.3.1.76
   Palmitoyl-CoA + Retinol ⇌ CoA + Retinol palmitate  (cytosol)
   Genes: 1423794_._3_._peg_._21

2. Acyl-CoA:retinol O-acyltransferase, EC 2.3.1.76
   Retinol + Acyl-CoA ⇌ CoA + H+ + Retinyl ester  (cytosol)
   Genes: 1423794_._3_._peg_._21

3. Retinol:NAD+ oxidoreductase, EC 1.1.1.1, 1.1.1.105
   NAD + Retinol ⇌ NADH + H+ + Retinal  (cytosol)
   Genes: 1423794_._3_._peg_._1097 or 1423794_._3_._peg_._304 or 1423794_._3_._peg_._311 or 1423794_._3_._peg_._45 or 1423794_._3_._peg_._46 or 1423794_._3_._peg_._538 or 1423794_._3_._peg_._589

4. Palmitoyl-CoA:retinol O-acyltransferase, EC 2.3.1.76
   Palmitoyl-CoA + 11-cis-Retinol ⇌ CoA + 11-cis-Retinyl palmitate  (cytosol)
   Genes: 1423794_._3_._peg_._21